One subsystem of Path2Models BMID000000141883, a genome-scale metabolic model of Verminephrobacter eiseniae (strain EF01-2): 3 reactions and 5 genes.
The model assigns no subsystems; reactions are grouped by the KEGG pathway of their KEGG reaction, so a group may be only a fragment of its pathway. Arrows are two-way because the pipeline did not curate directions.

1. retinol:NAD+ oxidoreductase, EC 1.1.1.1, 1.1.1.105
   H(+) + NADH(2-) + retinal ⇌ all-trans-retinol + NAD(+)  (intracellular)
   Genes: VEIS_RS16020 [Veis_3295] or VEIS_RS19490 [Veis_4025] or VEIS_RS21350 [Veis_4413]

2. retinol: NADP+ oxidoreductase, EC 1.1.1.-, 1.1.1.105, 1.1.1.300
   H(+) + retinal + NADPH ⇌ all-trans-retinol + NADP(+)  (intracellular)
   Genes: VEIS_RS16020 [Veis_3295] or VEIS_RS19490 [Veis_4025] or VEIS_RS21350 [Veis_4413]

3. retinyl-palmitate palmitohydrolase, EC 3.1.1.-, 3.1.1.1, 3.1.1.13, 3.1.1.21, 3.1.1.3, 3.1.1.64
   H2O + all-trans-retinyl palmitate ⇌ H(+) + palmitate + all-trans-retinol  (intracellular)
   Genes: MetaCyc_GHY5_2323_MONOMER or MetaCyc_GHY5_4071_MONOMER

Subsystem: Retinol metabolism